Pathway: Mismatch repair - Streptococcus pneumoniae G54 (serotype 19F)
KEGG pathway spx03430
Organism: Streptococcus pneumoniae G54 (serotype 19F) (Prokaryotes > Bacteria > Bacilli > Streptococcus)
The steps and any description are KEGG's general ones. This genome's genes are matched to them by orthology.
Class: Genetic Information Processing > Replication and repair

Genes:
* SPG_2015: DNA mismatch repair protein HexA [K03555]
* SPG_0373: MutS2 family protein [K07456]
* hexB (SPG_0165): DNA mismatch repair protein HexB [K03572]
* pcrA (SPG_1008): ATP-dependent DNA helicase PcrA [K03657; EC 5.6.2.4]
* SPG_1254: ATP-dependent DNA helicase [K03657; EC 5.6.2.4]
* xseA (SPG_1101): exodeoxyribonuclease VII, large subunit [K03601; EC 3.1.11.6]
* xseB (SPG_1100): exodeoxyribonuclease VII, small subunit [K03602; EC 3.1.11.6]
* recJ (SPG_0555): single-stranded-DNA-specific exonuclease RecJ [K07462; EC 3.1.-.-]
* SPG_1466: single-stranded DNA-binding protein (ssb) [K03111]
* ssb (SPG_1820): single-strand binding protein [K03111]
* SPG_0821: DNA polymerase III, alpha subunit [K02337; EC 2.7.7.7]
* SPG_0257: DNA polymerase III, alpha subunit, Gram-positive type [K03763; EC 2.7.7.7]
* dnaN (SPG_0002): DNA polymerase III beta subunit [K02338; EC 2.7.7.7]
* dnaX (SPG_0788): DNA polymerase III, subunits gamma and tau [K02343; EC 2.7.7.7]
* SPG_0696: DNA polymerase III, delta subunit [K02340; EC 2.7.7.7]
* holB (SPG_0862): DNA polymerase III, delta' subunit [K02341; EC 2.7.7.7]
* SPG_0918: DNA polymerase III, epsilon subunit [K02342; EC 2.7.7.7]
* ligA (SPG_1035): DNA ligase, NAD-dependent [K01972; EC 6.5.1.2]
* dpnM (SPG_1735): DNA adenine methyltransferase DpnII [K06223; EC 2.1.1.72]
